One subsystem of Model Exported from COBRA Toolbox (emilpaulitz/PCM), a genome-scale metabolic model of an organism or community that the file does not name: 7 reactions and 2 genes.

reaction | equation | compartment | EC | gene rule | PMID
(S)-malate:NAD+ oxidoreductase | NAD+ + Malate <-> NADH + Oxaloacetate + H+, proton | chloroplast | 1.1.1.37 | ATKyr_1_3G42910 | -
acetyl-CoA:oxaloacetate C-acetyltransferase (thioester-hydrolysing) | H2O, water + [FA0705] CoA 2:0 [Acetyl coenzyme A] + Oxaloacetate -> CoA + H+, proton + Citrate | chloroplast | 2.3.3.1, 2.3.3.3, 2.3.3.5, 2.3.3.16 | - | -
citrate hydro-lyase (cis-aconitate-forming) | Citrate <-> H2O, water + cis-Aconitate | chloroplast | 4.2.1.3 | ATKyr_1_2G15110 | -
(S)-malate hydro-lyase (fumarate-forming) | Malate <-> H2O, water + Fumarate | chloroplast | 4.2.1.2 | - | -
(S)-malate:NAD+ oxidoreductase (decarboxylating) | NAD+ + Malate -> NADH + CO2, carbon dioxide + Pyruvate | chloroplast | 1.1.1.38, 1.1.1.39 | - | -
pyruvate:NAD+ 2-oxidoreductase (CoA-acetylating); | NAD+ + CoA + Pyruvate -> NADH + CO2, carbon dioxide + [FA0705] CoA 2:0 [Acetyl coenzyme A] | chloroplast | 1.2.1.104 | - | -
2-oxoglutarate:NAD+ 2-oxidoreductase (CoA-succinylating); | NAD+ + CoA + alpha-Ketoglutarate, 2-Oxoglutarate -> NADH + CO2, carbon dioxide + Succinyl-CoA | chloroplast | 1.2.1.105 | - | -

Subsystem: MetaCyc:TCA cycle variation V (plant)